blankName (saracardoso/Metabolic_Models): Glycerophospholipid metabolism
Organism: Homo sapiens
94 reactions and 109 genes.

1. MAR00448, EC 2.7.1.30
   ATP + glycerol -> ADP + H+ + sn-glycerol-3-phosphate  (mitochondria)
   Genes: GK5 or GK2 or GK or GK3
   Evidence: PMID 6316940 Closed in the default model.

2. MAR00579, EC 2.3.1.15
   sn-glycerol-3-phosphate + acyl-CoA pool -> CoA + 1-acylglycerol-3P pool  (mitochondria)
   Genes: GPAM or GPAT3 or GPAT4 or GPAT2
   Evidence: PMID 12573444, 17170135, 17389595

3. MAR00580, EC 2.3.1.51
   1-acylglycerol-3P pool + acyl-CoA pool -> CoA + phosphatidate-CL pool  (mitochondria)
   Genes: ABHD5 or AGPAT4 or MBOAT2 or AGPAT5 or AGPAT3 or AGPAT2 or MBOAT1 or LCLAT1 or AGPAT1
   Evidence: PMID 16620771

4. MAR00581, EC 2.7.7.41
   CTP + H+ + phosphatidate-CL pool -> CDP-diacylglycerol-CL pool + PPi  (mitochondria)
   Genes: CDS2 or CDS1
   Evidence: PMID 1330695, 9115637

5. MAR00582, EC 2.7.8.5
   CDP-diacylglycerol-CL pool + sn-glycerol-3-phosphate -> CMP + H+ + PGP-CL pool  (mitochondria)
   Genes: PGS1
   Evidence: PMID 10799718, 12531542, 566612 Closed in the default model.

6. MAR00584, EC 3.1.3.27
   H2O + PGP-CL pool -> PG-CL pool + Pi  (mitochondria)
   Evidence: PMID 10799718, 12531542, 566612 Closed in the default model.

7. MAR00586, EC 2.7.8.-
   CDP-diacylglycerol-CL pool + PG-CL pool -> CL pool + CMP + H+  (mitochondria)
   Genes: CRLS1
   Evidence: PMID 10799718, 12531542, 1550861, 566612, 7833797 Closed in the default model.

8. MAR00481, EC 1.1.1.8
   DHAP + H+ + NADH -> NAD+ + sn-glycerol-3-phosphate  (peroxisome)
   Genes: GPD1L or GPD1
   Evidence: PMID 17045662, 7772607 Closed in the default model.

9. MAR00589, EC 2.3.1.51
   1-acylglycerol-3P pool + acyl-CoA pool -> CoA + phosphatidate-LD-PC pool  (cytosol)
   Genes: ABHD5 or AGPAT4 or MBOAT2 or AGPAT5 or AGPAT3 or AGPAT2 or MBOAT1 or LCLAT1 or AGPAT1
   Evidence: PMID 16620771 Closed in the default model.

10. MAR00597, EC 3.1.3.4
   H2O + phosphatidate-LD-PC pool -> 1,2-diacylglycerol-LD-PC pool + Pi  (cytosol)
   Genes: PLPP1 or LPIN2 or PLPPR2 or PLPPR4 or PLPPR3 or LPIN3 or LPIN1 or PLPP2 or PLPP5 or PLPP3 or PLPP4
   Evidence: PMID 8403799, 9370313 Closed in the default model.

11. MAR00625, EC 2.7.8.2
   1,2-diacylglycerol-LD-PC pool + CDP-choline -> CMP + H+ + PC-LD pool  (cytosol)
   Genes: CHPT1 or CEPT1
   Evidence: PMID 3029085, 6295501

12. MAR00623, EC 2.7.8.29
   PC-LD pool + serine -> choline + PS-LD pool  (cytosol)
   Genes: PTDSS1
   Evidence: PMID 10718344, 10600531

13. MAR00636, EC 2.7.1.32
   ATP + choline -> ADP + H+ + phosphocholine  (cytosol)
   Genes: CHKB or CHKA
   Evidence: PMID 11964179, 1618328, 199433, 9370318 Closed in the default model.

14. MAR00638, EC 2.7.7.15
   CTP + H+ + phosphocholine -> CDP-choline + PPi  (cytosol)
   Genes: PCYT1B or PCYT1A
   Evidence: PMID 10480912, 2557076, 8385107, 9593753

15. MAR00468, EC 2.7.8.2
   1,2-diacylglycerol-bile-PC pool + CDP-choline -> bile-PC pool + CMP + H+  (cytosol)
   Genes: CHPT1 or CEPT1
   Evidence: PMID 3029085, 6295501

16. MAR08424, EC 3.1.3.75
   H2O + phosphocholine -> choline + Pi  (cytosol)
   Genes: PHOSPHO1 Closed in the default model.

17. MAR00640, EC 2.3.1.6
   acetyl-CoA + choline -> acetylcholine + CoA  (cytosol)
   Genes: CHAT Closed in the default model.

18. MAR00641, EC 3.1.1.7, 3.1.1.8
   acetylcholine + H2O -> acetate + choline + H+  (cytosol)
   Genes: ACHE or BCHE Closed in the default model.

19. MAR00627, EC 4.1.1.65
   H+ + PS-LD pool -> CO2 + PE-LD pool  (cytosol)
   Genes: PISD

20. MAR00622, EC 2.7.8.29
   PE-LD pool + serine -> ethanolamine + PS-LD pool  (cytosol)
   Genes: PTDSS2
   Evidence: PMID 15052332 Closed in the default model.

21. MAR00647, EC 4.3.1.7
   ethanolamine -> acetaldehyde + H+ + NH3  (cytosol) Closed in the default model.

22. MAR00648, EC 2.7.1.82
   ATP + ethanolamine -> ADP + ethanolamine-phosphate + H+  (cytosol)
   Genes: CHKB or CHKA or ETNK1 or ETNK2
   Evidence: PMID 216713, 9370318 Closed in the default model.

23. MAR00649, EC 3.1.3.75
   ethanolamine-phosphate + H2O -> ethanolamine + Pi  (cytosol)
   Genes: PHOSPHO1
   Evidence: PMID 14983068 Closed in the default model.

24. MAR00651, EC 2.7.7.14
   CTP + ethanolamine-phosphate + H+ -> CDP-ethanolamine + PPi  (cytosol)
   Genes: PCYT2
   Evidence: PMID 8385107

25. MAR00614, EC 2.7.8.1
   1,2-diacylglycerol-LD-PE pool + CDP-ethanolamine -> CMP + H+ + PE-LD pool  (cytosol)
   Genes: CEPT1 or SELENOI
   Evidence: PMID 17132865

26. MAR00642, EC 3.1.4.4
   H2O + PE-LD pool -> ethanolamine + H+ + phosphatidate-LD-PE pool  (cytosol)
   Genes: PLD1 or PLD3 or PLD2 or PLD4
   Evidence: PMID 1869526 Closed in the default model.

27. MAR00598, EC 3.1.3.4
   H2O + phosphatidate-LD-PE pool -> 1,2-diacylglycerol-LD-PE pool + Pi  (cytosol)
   Genes: PLPP1 or LPIN2 or PLPPR2 or PLPPR4 or PLPPR3 or LPIN3 or LPIN1 or PLPP2 or PLPP5 or PLPP3 or PLPP4
   Evidence: PMID 8403799, 9370313

28. MAR00643, EC 3.1.1.4
   H2O + PE-LD pool -> 1-acyl-PE pool + H+ + fatty acid pool  (cytosol)
   Genes: PLA2G10 or PLA2G3 or PLA2G4C or PLA2G4A or PLA2G2D or PLA2G12A or PLA2G5 or PLA2G12B or PLA2G2F or PLA2G4D or PLB1 or PLA2G4F or JMJD7-PLA2G4B or PLA2G1B or PLAAT3 or PLA2G6 or PLA2G2C or PLA2G4E or PLA2G2A or PLA2G2E or PLA2G4B

29. MAR00644, EC 2.3.1.23
   1-acyl-PE pool + acyl-CoA pool -> CoA + PE-LD pool  (cytosol)
   Genes: LPCAT2 or LPCAT3 or LPCAT1 or LPCAT4 Closed in the default model.

30. MAR00653, EC 2.1.1.17
   PE-LD pool + SAM -> H+ + PE-NME-LD pool + SAH  (cytosol)
   Genes: PEMT Closed in the default model.

31. MAR00654, EC 2.1.1.17
   PE-NME-LD pool + SAM -> H+ + PPE-NME2-LD pool + SAH  (cytosol)
   Genes: PEMT
   Evidence: PMID 12431977 Closed in the default model.

32. MAR00657, EC 2.1.1.17
   PPE-NME2-LD pool + SAM -> H+ + PC-LD pool + SAH  (cytosol)
   Genes: PEMT
   Evidence: PMID 12431977 Closed in the default model.

33. MAR00629, EC 3.1.4.4
   H2O + PC-LD pool -> choline + H+ + phosphatidate-LD-PC pool  (cytosol)
   Genes: PLD1 or PLD3 or PLD2 or PLD4 or PLD6
   Evidence: PMID 10425394, 10818442, 1869526 Closed in the default model.

34. MAR00630, EC 3.1.1.4
   H2O + PC-LD pool -> 2-lysolecithin pool + H+ + fatty acid pool  (cytosol)
   Genes: PLA2G10 or PLA2G3 or PLA2G4C or PLA2G4A or PLA2G2D or PLA2G12A or PLA2G5 or PLA2G12B or PLA2G2F or PLA2G4D or PLB1 or PLA2G4F or JMJD7-PLA2G4B or PLA2G1B or PLAAT3 or PLA2G6 or PLA2G2C or PLA2G4E or PLA2G2A or PLA2G2E or PLA2G4B
   Evidence: PMID 11275266, 14744027, 7356635 Closed in the default model.

35. MAR00632, EC 2.3.1.23
   2-lysolecithin pool + acyl-CoA pool -> CoA + PC-LD pool  (cytosol)
   Genes: LPCAT2 or LPCAT3 or LPCAT1 or LPCAT4

36. MAR00634, EC 2.3.1.43
   cholesterol + PC-LD pool -> 2-lysolecithin pool + cholesterol-ester pool  (cytosol)
   Genes: LCAT
   Evidence: PMID 4335615, 4340992, 9829992 Closed in the default model.

37. MAR00633, EC 3.1.1.5
   2-lysolecithin pool + H2O -> H+ + sn-glycerol-3-PC + fatty acid pool  (cytosol)
   Genes: LYPLA2 or PNPLA6 or PLA2G15 or LGALS13 or CLC or PLA2G4A or LYPLA1 or PNPLA7 or PNPLA8 or PLB1 or ASPG or CLCF1 Closed in the default model.

38. MAR00635, EC 3.1.4.2
   H2O + sn-glycerol-3-PC -> choline + H+ + sn-glycerol-3-phosphate  (cytosol)
   Genes: GPCPD1

39. MAR00483, EC 1.1.5.3
   sn-glycerol-3-phosphate [cytosol] + ubiquinone [mitochondria] -> DHAP [cytosol] + ubiquinol [mitochondria]
   Genes: GPD2
   Evidence: PMID 11955283, 2115809, 2923620, 3338458, 340460, 8401296, 8549872, 8579375, 9171333, 9244403, 9559543 Closed in the default model.

40. MAR00478, EC 1.1.1.94
   DHAP + H+ + NADPH -> NADP+ + sn-glycerol-3-phosphate  (cytosol)
   Genes: GPD1
   Evidence: PMID 16460752 Closed in the default model.

41. MAR00482, EC 1.1.5.3
   FAD + sn-glycerol-3-phosphate -> DHAP + FADH2  (cytosol)
   Genes: GPD2 Closed in the default model.

42. MAR00479, EC 1.1.1.8
   DHAP + H+ + NADH -> NAD+ + sn-glycerol-3-phosphate  (cytosol)
   Genes: GPD1L or GPD1
   Evidence: PMID 17045662, 7772607 Closed in the default model.

43. Phosphatidyl-CMP: Glycerophosphate Phosphatidyltransferase, EC 2.7.8.11
   sn-glycerol-3-phosphate + CDP-diacylglycerol-CL pool -> CMP + H+ + PGP-CL pool  (cytosol)
   Genes: PGS1
   Evidence: PMID 10799718 Closed in the default model.

44. Phosphatidylglycerol Phosphate Phosphatase (Homo Sapiens), EC 3.1.3.27
   H2O + PGP-CL pool -> Pi + PG-CL pool  (cytosol)
   Genes: PTPMT1
   Evidence: PMID 10799718 Closed in the default model.

45. Cardiolipin Synthase (Homo Sapiens), EC 2.3.1.21
   PG-CL pool + CDP-diacylglycerol-CL pool -> CL pool + CMP + H+  (cytosol)
   Genes: CRLS1
   Evidence: PMID 10799718

46. MAR09805, EC 3.1.4.38
   H2O + sn-glycerol-3-PC -> glycerol + H+ + phosphocholine  (cytosol)
   Genes: ENPP6 Closed in the default model.

47. MAR00450, EC 2.7.1.30
   ATP + glycerol -> ADP + H+ + sn-glycerol-3-phosphate  (cytosol)
   Genes: GK5 or GK2 or GK or GK3
   Evidence: PMID 15845384, 6316940 Closed in the default model.

48. Glycerophosphocholine Phosphodiesterase, EC 3.1.4.2
   H2O + sn-glycerol-3-PC -> choline + H+ + Glycerol 2-Phosphate  (cytosol)
   Genes: GPCPD1
   Evidence: PMID 182119, 3829393

49. MAR07597
   alkyl-glycerone-3-phosphate + 2 H+ + NADPH + fatty acid pool -> 2-acyl-1-alkyl-sn-glycero-3-phosphate + H2O + NADP+  (cytosol)

50. MAR00645, EC 3.1.1.5
   1-acyl-PE pool + H2O -> H+ + sn-glycerol-3-PE + fatty acid pool  (cytosol)
   Genes: LYPLA2 or PNPLA6 or PLA2G15 or LGALS13 or CLC or PLA2G4A or LYPLA1 or PNPLA7 or PNPLA8 or PLB1 or ASPG or CLCF1

51. MAR00646, EC 3.1.4.2
   H2O + sn-glycerol-3-PE -> ethanolamine + H+ + sn-glycerol-3-phosphate  (cytosol)
   Genes: GPCPD1

52. MAR00615, EC 2.7.8.1
   1,2-diacylglycerol-LD-PS pool + CDP-ethanolamine -> CMP + H+ + PE-PS-LD pool  (cytosol)
   Genes: CEPT1 or SELENOI
   Evidence: PMID 17132865

53. MAR00616, EC 4.1.1.65
   CO2 + PE-PS-LD pool -> H+ + PS-LD pool  (cytosol)
   Genes: PISD
   Evidence: PMID 15052332, 6859873, 9211308

54. MAR00660, EC 3.1.4.4
   H2O + PS-LD pool -> H+ + phosphatidate-LD-PS pool + serine  (cytosol)
   Genes: PLD1 or PLD3 or PLD2 or PLD4
   Evidence: PMID 11182251

55. MAR00599, EC 3.1.3.4
   H2O + phosphatidate-LD-PS pool -> 1,2-diacylglycerol-LD-PS pool + Pi  (cytosol)
   Genes: PLPP1 or LPIN2 or PLPPR2 or PLPPR4 or PLPPR3 or LPIN3 or LPIN1 or PLPP2 or PLPP5 or PLPP3 or PLPP4
   Evidence: PMID 8403799, 9370313

56. MAR04627, EC 2.1.1.103
   ethanolamine-phosphate + SAM -> H+ + N-methylethanolamine-phosphate + SAH  (cytosol)
   Genes: CYP27A1
   Evidence: PMID 2403362 Closed in the default model.

57. MAR04838, EC 2.1.1.103
   N-methylethanolamine-phosphate + SAM -> 2 H+ + phosphodimethylethanolamine + SAH  (cytosol)
   Genes: CYP27A1
   Evidence: PMID 2403362 Closed in the default model.

58. MAR04839, EC 2.1.1.103
   phosphodimethylethanolamine + SAM -> phosphocholine + SAH  (cytosol)
   Genes: CYP27A1
   Evidence: PMID 2403362 Closed in the default model.

59. MAR00590, EC 2.3.1.51
   1-acylglycerol-3P pool + acyl-CoA pool -> CoA + phosphatidate-LD-PE pool  (cytosol)
   Genes: ABHD5 or AGPAT4 or MBOAT2 or AGPAT5 or AGPAT3 or AGPAT2 or MBOAT1 or LCLAT1 or AGPAT1
   Evidence: PMID 16620771 Closed in the default model.

60. MAR00591, EC 2.3.1.51
   1-acylglycerol-3P pool + acyl-CoA pool -> CoA + phosphatidate-LD-PS pool  (cytosol)
   Genes: ABHD5 or AGPAT4 or MBOAT2 or AGPAT5 or AGPAT3 or AGPAT2 or MBOAT1 or LCLAT1 or AGPAT1
   Evidence: PMID 16620771

61. MAR00592, EC 2.3.1.51
   1-acylglycerol-3P pool + acyl-CoA pool -> CoA + phosphatidate-LD-PI pool  (cytosol)
   Genes: ABHD5 or AGPAT4 or MBOAT2 or AGPAT5 or AGPAT3 or AGPAT2 or MBOAT1 or LCLAT1 or AGPAT1
   Evidence: PMID 16620771 Closed in the default model.

62. MAR00600, EC 3.1.3.4
   H2O + phosphatidate-LD-PI pool -> 1,2-diacylglycerol-LD-PI pool + Pi  (cytosol)
   Genes: PLPP1 or LPIN2 or PLPPR2 or PLPPR4 or PLPPR3 or LPIN3 or LPIN1 or PLPP2 or PLPP5 or PLPP3 or PLPP4
   Evidence: PMID 8403799, 9370313 Closed in the default model.

63. MAR00607, EC 2.7.7.41
   CDP-diacylglycerol-LD-PI pool + PPi <-> CTP + H+ + phosphatidate-LD-PI pool  (cytosol)
   Genes: CDS2 or CDS1
   Evidence: PMID 1330695, 9370329

64. Phosphatidate Cytidylyltransferase, EC 2.7.7.41
   CTP + H+ + phosphatidate-LD-PI pool -> CDP-diacylglycerol-LD-PI pool + PPi  (cytosol)
   Genes: CDS2 or CDS1 Closed in the default model.

65. MAR00610, EC 2.7.8.11
   CDP-diacylglycerol-LD-PI pool + inositol -> CMP + H+ + PI pool  (cytosol)
   Genes: CDIPT
   Evidence: PMID 9370331

66. MAR00593, EC 2.3.1.51
   1-acylglycerol-3P pool + acyl-CoA pool -> CoA + phosphatidate-LD-SM pool  (cytosol)
   Genes: ABHD5 or AGPAT4 or MBOAT2 or AGPAT5 or AGPAT3 or AGPAT2 or MBOAT1 or LCLAT1 or AGPAT1
   Evidence: PMID 16620771 Closed in the default model.

67. MAR00601, EC 3.1.3.4
   H2O + phosphatidate-LD-SM pool -> 1,2-diacylglycerol-LD-SM pool + Pi  (cytosol)
   Genes: PLPP1 or LPIN2 or PLPPR2 or PLPPR4 or PLPPR3 or LPIN3 or LPIN1 or PLPP2 or PLPP5 or PLPP3 or PLPP4
   Evidence: PMID 8403799, 9370313 Closed in the default model.

68. MAR00594, EC 2.3.1.51
   1-acylglycerol-3P-bile-PC pool + acyl-CoA-bile-PC pool -> CoA + phosphatidate-bile-PC pool  (cytosol)
   Genes: ABHD5 or AGPAT4 or MBOAT2 or AGPAT5 or AGPAT3 or AGPAT2 or MBOAT1 or LCLAT1 or AGPAT1
   Evidence: PMID 16620771

69. MAR00602, EC 3.1.3.4
   H2O + phosphatidate-bile-PC pool -> 1,2-diacylglycerol-bile-PC pool + Pi  (cytosol)
   Genes: PLPP1 or LPIN2 or PLPPR2 or PLPPR4 or PLPPR3 or LPIN3 or LPIN1 or PLPP2 or PLPP5 or PLPP3 or PLPP4
   Evidence: PMID 15258914, 17463059

70. MAR00613, EC 2.7.8.11
   CDP-diacylglycerol-LD-PI pool + inositol -> CMP + H+ + PI pool  (endoplasmic reticulum)
   Genes: CDIPT
   Evidence: PMID 9370331

71. MAR07591, EC 1.1.1.2
   NADP+ + 1-acylglycerol-3P pool <-> acylglycerone-phosphate + H+ + NADPH  (cytosol)
   Genes: AKR1A1
   Evidence: PMID 7669785

72. MAR07594, EC 2.5.1.26
   acylglycerone-phosphate + Hydroxy Alkyl Chain -> alkyl-glycerone-3-phosphate + H+ + fatty acid pool  (peroxisome)
   Genes: AGPS

73. MAR07612, EC 3.1.1.47
   2-acetyl-1-alkyl-sn-glycero-3-phosphocholine + H2O -> 1-organyl-2-lyso-sn-glycero-3-phosphocholine + acetate + H+  (extracellular)
   Genes: PLA2G7

74. MAR07755, EC 2.7.1.29
   ATP + glycerone -> ADP + DHAP + H+  (extracellular)
   Genes: TKFC Closed in the default model.

75. MAR08362, EC 2.3.1.6
   acetylcholine + CoA -> acetyl-CoA + choline  (nucleus)
   Genes: CHAT Closed in the default model.

76. MAR08421, EC 3.1.1.7, 3.1.1.8
   acetylcholine + H2O -> acetate + choline + H+  (extracellular)
   Genes: ACHE or BCHE Closed in the default model.

77. MAR08519, EC 3.1.1.47
   2-acetyl-1-alkyl-sn-glycero-3-phosphocholine + H2O -> 1-alkyl-2-lysoglycerol-3-phosphocholine + acetate + H+  (extracellular)
   Genes: PLA2G7

78. MAR08522
   1-radyl-2-acyl-sn-glycero-3-phosphocholine + H2O -> 1-alkyl-2-lysoglycerol-3-phosphocholine + H+ + fatty acid pool  (cytosol) Closed in the default model.

79. MAR08521
   1-alkyl-2-lysoglycerol-3-phosphocholine + acetyl-CoA -> 2-acetyl-1-alkyl-sn-glycero-3-phosphocholine + CoA  (cytosol)
   Genes: LPCAT2 or LPCAT1 or LPCAT4 Closed in the default model.

80. MAR07611, EC 3.1.1.47
   2-acetyl-1-alkyl-sn-glycero-3-phosphocholine + H2O -> 1-organyl-2-lyso-sn-glycero-3-phosphocholine + acetate + H+  (cytosol)
   Genes: PAFAH1B1 or PAFAH1B3 or PAFAH2 or ASPG or PAFAH1B2 Closed in the default model.

81. MAR07613, EC 2.3.1.67
   1-organyl-2-lyso-sn-glycero-3-phosphocholine + acetyl-CoA -> 2-acetyl-1-alkyl-sn-glycero-3-phosphocholine + CoA  (cytosol)
   Genes: LPCAT2 or LPCAT1 Closed in the default model.

82. MAR08518, EC 3.1.1.47
   2-acetyl-1-alkyl-sn-glycero-3-phosphocholine + H2O -> 1-alkyl-2-lysoglycerol-3-phosphocholine + acetate + H+  (cytosol)
   Genes: PAFAH1B1 or PAFAH1B3 or PAFAH2 or ASPG or PAFAH1B2 Closed in the default model.

83. RE3378C, EC 1.14.14.1
   1-alkyl-2-lysoglycerol-3-phosphocholine + H2O -> choline + H+ + 1-Alkyl-Sn-Glycerol 3-Phosphate  (cytosol) Closed in the default model.

84. RE3039C
   acetyl-CoA + 1-Alkyl-Sn-Glycerol 3-Phosphate <-> CoA + 1-Alkyl-2-Acetyl-Sn-Glycerol 3-Phosphate  (cytosol)

85. Alkylacetylglycerophosphatase, EC 3.1.3.59
   H2O + 1-Alkyl-2-Acetyl-Sn-Glycerol 3-Phosphate <-> 1-alkyl-2-acetyl-sn-glycerol + Pi  (cytosol)
   Evidence: PMID 8786821

86. MAR08523, EC 3.1.4.4
   H2O + PC-LD pool -> choline + H+ + phosphatidate-LD-PC pool  (Golgi apparatus)
   Genes: PLD1 or PLD3 or PLD2 or PLD4 Closed in the default model.

87. Phosphatidate Cytidylyltransferase, EC 2.7.7.41
   CTP + H+ + phosphatidate-LD-PI pool -> PPi + CDP-diacylglycerol-LD-PI pool  (mitochondria)
   Genes: CDS2 or CDS1 Closed in the default model.

88. Diacylglycerol Phosphate Kinase (Homo Sapiens), EC 2.7.1.107
   1,2-diacylglycerol-LD-TAG pool + ATP -> ADP + H+ + phosphatidate-LD-TAG pool  (nucleus)
   Genes: DGKZ or DGKI Closed in the default model.

89. Phosphatidylethanolamine N-Methyltransferase, EC 2.1.1.17
   PE-LD pool + 3 SAM -> 3 H+ + PC-LD pool + 3 SAH  (endoplasmic reticulum)
   Genes: PEMT
   Evidence: PMID 9989271 Closed in the default model.

90. MAR08525, EC 3.1.4.4
   H2O + PC-LD pool -> choline + H+ + phosphatidate-LD-PC pool  (endoplasmic reticulum)
   Genes: PLD1 or PLD3 or PLD2 or PLD4 Closed in the default model.

91. Phosphatidylserine Decarboxylase, EC 4.1.1.65
   H+ + PS-LD pool -> CO2 + PE-LD pool  (mitochondria)
   Genes: PISD
   Evidence: PMID 15052331, 9370338

92. Phosphatidylethanolamine N-Methyltransferase, EC 2.1.1.17
   PE-LD pool + 3 SAM -> 3 H+ + 3 SAH + PC-LD pool  (mitochondria)
   Genes: PEMT
   Evidence: PMID 9989271 Closed in the default model.

93. Choline Phosphatase, EC 3.1.4.4
   H2O + PC-LD pool -> choline + H+ + phosphatidate-LD-PC pool  (mitochondria)
   Genes: PLD1
   Evidence: PMID 11481335, 8530346 Closed in the default model.

94. Alcohol Dehydrogenase (NADP+), EC 1.1.1.2
   alkyl-glycerone-3-phosphate + H+ + NADPH -> NADP+ + 1-Alkyl-Sn-Glycerol 3-Phosphate  (cytosol)
   Genes: AKR1A1
   Evidence: PMID 3615425